Model Exported from COBRA Toolbox (emilpaulitz/PCM): MetaCyc:guanosine deoxyribonucleotides de novo biosynthesis I
Organism: an organism or community that the file does not name
3 reactions and 3 genes.

1. ATP:dGDP phosphotransferase (R01857_EXP_1), EC 2.7.4.6
   Adenosine 5-triphosphate + H+, proton + dGDP + 0.00342846 prot_O49203 => Adenosine 5-diphosphate + dGTP  (chloroplast)
   Genes: At4g11010
   Rhea 27690, 27691; KEGG R01857; MetaNetX MNXR96118

2. ATP:dGDP phosphotransferase (R01857_EXP_2), EC 2.7.4.6
   Adenosine 5-triphosphate + H+, proton + dGDP + 0.00343365 prot_Q8LAH8 => Adenosine 5-diphosphate + dGTP  (chloroplast)
   Genes: At4g23900
   Rhea 27690, 27691; KEGG R01857; MetaNetX MNXR96118

3. ATP:dGDP phosphotransferase (R01857_EXP_3), EC 2.7.4.6
   Adenosine 5-triphosphate + H+, proton + dGDP + 0.00340394 prot_O64903 => Adenosine 5-diphosphate + dGTP  (chloroplast)
   Genes: At5g63310
   Rhea 27690, 27691; KEGG R01857; MetaNetX MNXR96118

Genes: At4g11010, At4g23900, At5g63310